Carbon metabolism - Streptomyces noursei ATCC 11455
KEGG pathway snr01200
Organism: Streptomyces noursei ATCC 11455 (Prokaryotes > Bacteria > Actinomycetota > Streptomyces)
Projected from a reference pathway through KEGG orthologs, so not all of it need apply to this organism.
Class: Pathway map

Pentose phosphate pathway (Pentose phosphate cycle) (module M00004, complete in this genome)
(1) beta-D-Glucose 6-phosphate => D-Glucono-1,5-lactone 6-phosphate. beta-D-Glucose 6-phosphate + NADP+ <=> D-Glucono-1,5-lactone 6-phosphate + NADPH + H+ (R02736, EC 1.1.1.363, 1.1.1.49). Catalysed by glucose-6-phosphate 1-dehydrogenase: zwf (SNOUR_30695). Alternatively: beta-D-Glucose 6-phosphate + NAD+ <=> D-Glucono-1,5-lactone 6-phosphate + NADH + H+ (R10907, EC 1.1.1.363). Catalysed by glucose-6-phosphate 1-dehydrogenase: zwf.
(2) D-Glucono-1,5-lactone 6-phosphate => 6-Phospho-D-gluconate. D-Glucono-1,5-lactone 6-phosphate + H2O <=> 6-Phospho-D-gluconate (R02035, EC 3.1.1.31). Catalysed by 6-phosphogluconolactonase: pgl (SNOUR_30685); 6-phosphogluconolactonase: SNOUR_08595.
(3) 6-Phospho-D-gluconate => D-Ribulose 5-phosphate. 6-Phospho-D-gluconate + NADP+ <=> D-Ribulose 5-phosphate + CO2 + NADPH + H+ (R01528, EC 1.1.1.44). Catalysed by 6-phosphogluconate dehydrogenase: yqeC (SNOUR_21240). Alternatively: 6-Phospho-D-gluconate + NAD+ <=> D-Ribulose 5-phosphate + CO2 + NADH + H+ (R10221, EC 1.1.1.343). Catalysed by 6-phosphogluconate dehydrogenase: yqeC.
(4) D-Ribulose 5-phosphate <=> D-Xylulose 5-phosphate (R01529, EC 5.1.3.1). Catalysed by ribulose-phosphate 3-epimerase: rpe (SNOUR_33115).
(5) From the product of step 3: D-Ribulose 5-phosphate <=> D-Ribose 5-phosphate. D-Ribose 5-phosphate <=> D-Ribulose 5-phosphate (R01056, EC 5.3.1.6). Catalysed by ribose 5-phosphate isomerase B: rpiB (SNOUR_27190).
(6) D-Ribose 5-phosphate + D-Xylulose 5-phosphate <=> Sedoheptulose 7-phosphate + D-Glyceraldehyde 3-phosphate. Sedoheptulose 7-phosphate + D-Glyceraldehyde 3-phosphate <=> D-Ribose 5-phosphate + D-Xylulose 5-phosphate (R01641, EC 2.2.1.1). Catalysed by transketolase: fas2 (SNOUR_08745), tkt1 (SNOUR_30705), tkt2 (SNOUR_36960).
(7) Sedoheptulose 7-phosphate + D-Glyceraldehyde 3-phosphate <=> D-Erythrose 4-phosphate + D-Fructose 6-phosphate (R08575, EC 2.2.1.2). Catalysed by transaldolase: tal2 (SNOUR_30700).
(8) D-Erythrose 4-phosphate + D-Xylulose 5-phosphate <=> D-Fructose 6-phosphate + D-Glyceraldehyde 3-phosphate. D-Fructose 6-phosphate + D-Glyceraldehyde 3-phosphate <=> D-Erythrose 4-phosphate + D-Xylulose 5-phosphate (R01067, EC 2.2.1.1). Catalysed by transketolase: fas2, tkt1, tkt2.
(9) D-Fructose 6-phosphate <=> alpha-D-Glucose 6-phosphate. alpha-D-Glucose 6-phosphate <=> D-Fructose 6-phosphate (R13199, EC 5.3.1.9). Catalysed by glucose-6-phosphate isomerase: pgi (SNOUR_30680).
(10) alpha-D-Glucose 6-phosphate <=> beta-D-Glucose 6-phosphate (R02739, EC 5.3.1.9). Catalysed by glucose-6-phosphate isomerase: pgi.

Glycolysis (Embden-Meyerhof pathway), glucose => pyruvate (module M00001, complete in this genome)
(1) alpha-D-Glucose => alpha-D-Glucose 6-phosphate. ATP + alpha-D-Glucose <=> ADP + alpha-D-Glucose 6-phosphate (R01786, EC 2.7.1.2). Catalysed by glucokinase: SNOUR_11000, SNOUR_18075, glkA (SNOUR_29725), SNOUR_33410. Alternatively: Polyphosphate + alpha-D-Glucose <=> Polyphosphate + alpha-D-Glucose 6-phosphate (R02189, EC 2.7.1.63). Catalysed by polyphosphate glucokinase: SNOUR_16060.
(2) alpha-D-Glucose 6-phosphate <=> D-Fructose 6-phosphate. Reaction R13199 (pgi), as in step 9 of module M00004.
(3) D-Fructose 6-phosphate => D-Fructose 1,6-bisphosphate. ATP + D-Fructose 6-phosphate <=> ADP + D-Fructose 1,6-bisphosphate (R00756, EC 2.7.1.11). Catalysed by 6-phosphofructokinase 2: SNOUR_02555; ATP-dependent phosphofructokinase / diphosphate-dependent phosphofructokinase: pfkA3 (SNOUR_05765), pfkA2 (SNOUR_14515), pfkA1 (SNOUR_29760).
(4) D-Fructose 1,6-bisphosphate <=> Glycerone phosphate + D-Glyceraldehyde 3-phosphate (R01068, EC 4.1.2.13). Catalysed by fructose-bisphosphate aldolase, class II: SNOUR_09120, fba (SNOUR_22110).
(5) Glycerone phosphate <=> D-Glyceraldehyde 3-phosphate. D-Glyceraldehyde 3-phosphate <=> Glycerone phosphate (R01015, EC 5.3.1.1). Catalysed by triosephosphate isomerase (TIM): tpiA (SNOUR_30660).
(6) D-Glyceraldehyde 3-phosphate <=> 3-Phospho-D-glyceroyl phosphate. D-Glyceraldehyde 3-phosphate + Orthophosphate + NAD+ <=> 3-Phospho-D-glyceroyl phosphate + NADH + H+ (R01061, EC 1.2.1.12). Catalysed by glyceraldehyde 3-phosphate dehydrogenase (phosphorylating): gap (SNOUR_30650), SNOUR_35775.
(7) 3-Phospho-D-glyceroyl phosphate <=> 3-Phospho-D-glycerate. ATP + 3-Phospho-D-glycerate <=> ADP + 3-Phospho-D-glyceroyl phosphate (R01512, EC 2.7.2.3). Catalysed by phosphoglycerate kinase: pgk (SNOUR_30655).
(8) 3-Phospho-D-glycerate <=> 2-Phospho-D-glycerate. 2-Phospho-D-glycerate <=> 3-Phospho-D-glycerate (R01518, EC 5.4.2.11). Catalysed by 2,3-bisphosphoglycerate-dependent phosphoglycerate mutase: gpmA (SNOUR_18235); 2,3-bisphosphoglycerate-dependent phosphoglycerate mutase: SNOUR_07945.
(9) 2-Phospho-D-glycerate <=> Phosphoenolpyruvate. 2-Phospho-D-glycerate <=> Phosphoenolpyruvate + H2O (R00658, EC 4.2.1.11). Catalysed by enolase 1/2/3: eno1 (SNOUR_24895).
(10) Phosphoenolpyruvate => Pyruvate. ATP + Pyruvate <=> ADP + Phosphoenolpyruvate (R00200, EC 2.7.1.40). Catalysed by pyruvate kinase: SNOUR_14530, SNOUR_30335.

Citrate cycle (TCA cycle, Krebs cycle) (module M00009, complete in this genome)
(1) Acetyl-CoA + Oxaloacetate <=> Citrate. Citrate + CoA <=> Acetyl-CoA + H2O + Oxaloacetate (R00351, EC 2.3.3.1). Catalysed by citrate synthase: citA (SNOUR_17670), gltA2 (SNOUR_26625).
(2) Citrate => Isocitrate. Citrate <=> cis-Aconitate + H2O (R01325, EC 4.2.1.3). Catalysed by aconitate hydratase A / 2-methylisocitrate dehydratase: acnA (SNOUR_12030). Then: Isocitrate <=> cis-Aconitate + H2O (R01900, EC 4.2.1.3). Catalysed by aconitate hydratase A / 2-methylisocitrate dehydratase: acnA. Alternatively: Citrate <=> Isocitrate (R01324, EC 4.2.1.3). Catalysed by aconitate hydratase A / 2-methylisocitrate dehydratase: acnA.
(3) Isocitrate => 2-Oxoglutarate. Isocitrate + NADP+ <=> Oxalosuccinate + NADPH + H+ (R01899, EC 1.1.1.42). Catalysed by isocitrate dehydrogenase: SNOUR_17135, SNOUR_33110. Then: Oxalosuccinate <=> 2-Oxoglutarate + CO2 (R00268, EC 1.1.1.42). Catalysed by isocitrate dehydrogenase: SNOUR_17135, SNOUR_33110. Alternatively: Isocitrate + NADP+ <=> 2-Oxoglutarate + CO2 + NADPH + H+ (R00267, EC 1.1.1.42). Catalysed by isocitrate dehydrogenase: SNOUR_17135, SNOUR_33110.
(4) 2-Oxoglutarate + Enzyme N6-(lipoyl)lysine => [Dihydrolipoyllysine-residue succinyltransferase] S-succinyldihydrolipoyllysine. 2-Oxoglutarate + Thiamin diphosphate <=> 3-Carboxy-1-hydroxypropyl-ThPP + CO2 (R00621, EC 1.2.4.2). Catalysed by multifunctional 2-oxoglutarate metabolism enzyme: kgd (SNOUR_15075). Then: 3-Carboxy-1-hydroxypropyl-ThPP + Enzyme N6-(lipoyl)lysine <=> [Dihydrolipoyllysine-residue succinyltransferase] S-succinyldihydrolipoyllysine + Thiamin diphosphate (R03316, EC 1.2.4.2). Catalysed by multifunctional 2-oxoglutarate metabolism enzyme: kgd. Alternatively: 2-Oxoglutarate + Enzyme N6-(lipoyl)lysine <=> [Dihydrolipoyllysine-residue succinyltransferase] S-succinyldihydrolipoyllysine + CO2 (R01700, EC 1.2.4.2). Catalysed by multifunctional 2-oxoglutarate metabolism enzyme: kgd.
(5) [Dihydrolipoyllysine-residue succinyltransferase] S-succinyldihydrolipoyllysine => Succinyl-CoA + Enzyme N6-(dihydrolipoyl)lysine. Succinyl-CoA + Enzyme N6-(dihydrolipoyl)lysine <=> CoA + [Dihydrolipoyllysine-residue succinyltransferase] S-succinyldihydrolipoyllysine (R02570, EC 2.3.1.61). Catalysed by multifunctional 2-oxoglutarate metabolism enzyme: kgd.
(6) Enzyme N6-(dihydrolipoyl)lysine => Enzyme N6-(lipoyl)lysine. Enzyme N6-(dihydrolipoyl)lysine + NAD+ <=> Enzyme N6-(lipoyl)lysine + NADH + H+ (R07618, EC 1.8.1.4). Catalysed by dihydrolipoyl dehydrogenase: SNOUR_29490, lpd (SNOUR_37990).
- Alternative to steps 4-5: 2-Oxoglutarate <=> Succinyl-CoA. 2 Reduced ferredoxin + Succinyl-CoA + CO2 + 2 H+ <=> 2 Oxidized ferredoxin + 2-Oxoglutarate + CoA (R01197, EC 1.2.7.11, 1.2.7.3). Catalysed by 2-oxoglutarate/2-oxoacid ferredoxin oxidoreductase subunit alpha: korA (SNOUR_23000); 2-oxoglutarate/2-oxoacid ferredoxin oxidoreductase subunit beta: korB (SNOUR_22995).
(7) Succinyl-CoA <=> Succinate. ATP + Succinate + CoA <=> ADP + Orthophosphate + Succinyl-CoA (R00405, EC 6.2.1.5). Catalysed by succinyl-CoA synthetase alpha subunit: sucD (SNOUR_17185); succinyl-CoA synthetase beta subunit: sucC (SNOUR_17190).
(8) Succinate <=> Fumarate. Quinone + Succinate <=> Hydroquinone + Fumarate (R02164, EC 1.3.5.1). Catalysed by succinate dehydrogenase flavoprotein subunit: SNOUR_15955, SNOUR_16950, SNOUR_30135; succinate dehydrogenase iron-sulfur subunit: SNOUR_15960, sdhB (SNOUR_16955), SNOUR_30130; succinate dehydrogenase cytochrome b subunit: SNOUR_16940, SNOUR_30140; succinate dehydrogenase membrane anchor subunit: SNOUR_16945.
(9) Fumarate <=> (S)-Malate. (S)-Malate <=> Fumarate + H2O (R01082, EC 4.2.1.2). Catalysed by fumarate hydratase, class I: fumB (SNOUR_16110); fumarate hydratase, class II: fumC (SNOUR_16150).
(10) (S)-Malate <=> Oxaloacetate. (S)-Malate + NAD+ <=> Oxaloacetate + NADH + H+ (R00342, EC 1.1.1.37). Catalysed by malate dehydrogenase: mdh (SNOUR_17130).

Glycine cleavage system (module M00621, complete in this genome)
(1) Glycine + Lipoylprotein <=> [Protein]-S8-aminomethyldihydrolipoyllysine + CO2 (R03425, EC 1.4.4.2). Catalysed by glycine cleavage system P protein (glycine dehydrogenase): gcvP (SNOUR_34430).
(2) [Protein]-S8-aminomethyldihydrolipoyllysine + Tetrahydrofolate <=> Dihydrolipoylprotein + 5,10-Methylenetetrahydrofolate + Ammonia (R04125, EC 2.1.2.10). Catalysed by glycine cleavage system T protein (aminomethyltransferase): gcvT (SNOUR_14305).
(3) Dihydrolipoylprotein => Lipoylprotein. Dihydrolipoylprotein + NAD+ <=> Lipoylprotein + NADH + H+ (R03815, EC 1.8.1.4). Catalysed by dihydrolipoyl dehydrogenase: SNOUR_29490, lpd.
(4) From the substrate of step 2: Glycine + Tetrahydrofolate => Ammonia + 5,10-Methylenetetrahydrofolate. Glycine + Tetrahydrofolate + NAD+ <=> 5,10-Methylenetetrahydrofolate + Ammonia + CO2 + NADH + H+ (R01221, EC 1.4.1.27). Catalysed by glycine cleavage system P protein (glycine dehydrogenase): gcvP; dihydrolipoyl dehydrogenase: SNOUR_29490, lpd; glycine cleavage system T protein (aminomethyltransferase): gcvT; glycine cleavage system H protein: gcvH (SNOUR_14310).

Serine biosynthesis, glycerate-3P => serine (module M00020, complete in this genome)
(1) 3-Phospho-D-glycerate => 3-Phosphonooxypyruvate. 3-Phospho-D-glycerate + NAD+ <=> 3-Phosphonooxypyruvate + NADH + H+ (R01513, EC 1.1.1.95). Catalysed by D-3-phosphoglycerate dehydrogenase / 2-oxoglutarate reductase: SNOUR_08280, serA (SNOUR_14050).
(2) 3-Phosphonooxypyruvate => O-Phospho-L-serine. O-Phospho-L-serine + 2-Oxoglutarate <=> 3-Phosphonooxypyruvate + L-Glutamate (R04173, EC 2.6.1.52). Catalysed by phosphoserine aminotransferase: serC (SNOUR_17770).
(3) O-Phospho-L-serine => L-Serine. O-Phospho-L-serine + H2O <=> L-Serine + Orthophosphate (R00582, EC 3.1.3.3). Catalysed by phosphoserine phosphatase: SNOUR_21000, serB (SNOUR_31215).

Propanoyl-CoA metabolism, propanoyl-CoA => succinyl-CoA (module M00741, complete in this genome)
(1) Propanoyl-CoA => (S)-Methylmalonyl-CoA. ATP + Propanoyl-CoA + HCO3- <=> ADP + Orthophosphate + (S)-Methylmalonyl-CoA (R01859, EC 6.4.1.3). Catalysed by acetyl-CoA/propionyl-CoA/long-chain acyl-CoA carboxylase, biotin carboxylase, biotin carboxyl carrier protein: bccA (SNOUR_16660); propionyl-CoA/long-chain acyl-CoA carboxylase carboxyl transferase subunit: SNOUR_16620; acyl-CoA carboxylase epsilon subunit: SNOUR_16625.
(2) (S)-Methylmalonyl-CoA => (R)-Methylmalonyl-CoA. (R)-Methylmalonyl-CoA <=> (S)-Methylmalonyl-CoA (R02765, EC 5.1.99.1). Catalysed by methylmalonyl-CoA/ethylmalonyl-CoA epimerase: SNOUR_14645.
(3) (R)-Methylmalonyl-CoA <=> Succinyl-CoA (R00833, EC 5.4.99.2). Catalysed by methylmalonyl-CoA mutase: mutA (SNOUR_09215), mutB (SNOUR_09220); methylmalonyl-CoA mutase, N-terminal domain: scpA (SNOUR_16920).

Cysteine biosynthesis, serine => cysteine (module M00021, complete in this genome)
(1) L-Serine => O-Acetyl-L-serine. L-Serine + Acetyl-CoA <=> O-Acetyl-L-serine + CoA (R00586, EC 2.3.1.30). Catalysed by serine O-acetyltransferase: SNOUR_28915.
(2) O-Acetyl-L-serine + Hydrogen sulfide => L-Cysteine. O-Acetyl-L-serine + Hydrogen sulfide <=> L-Cysteine + Acetate (R00897, EC 2.5.1.47). Catalysed by cysteine synthase: SNOUR_28920, SNOUR_32515, SNOUR_33495.

Phosphate acetyltransferase-acetate kinase pathway, acetyl-CoA => acetate (module M00579, complete in this genome)
(1) Acetyl-CoA <=> Acetyl phosphate. Acetyl-CoA + Orthophosphate <=> CoA + Acetyl phosphate (R00230, EC 2.3.1.8). Catalysed by phosphate acetyltransferase: pta (SNOUR_14520).
(2) Acetyl phosphate <=> Acetate. ATP + Acetate <=> ADP + Acetyl phosphate (R00315, EC 2.7.2.1). Catalysed by acetate kinase: ackA (SNOUR_14525).

Reductive pentose phosphate cycle (Calvin cycle) (module M00165, partly present)
(1) CO2 + D-Ribulose 1,5-bisphosphate => 3-Phospho-D-glycerate. Reaction R00024. No gene is listed for this step.
(2) 3-Phospho-D-glycerate <=> 3-Phospho-D-glyceroyl phosphate. Reaction R01512 (pgk), as in step 7 of module M00001.
(3) 3-Phospho-D-glyceroyl phosphate <=> D-Glyceraldehyde 3-phosphate. Reaction R01061 (gap, SNOUR_35775), as in step 6 of module M00001.
(4) D-Glyceraldehyde 3-phosphate <=> Glycerone phosphate. Reaction R01015 (tpiA), as in step 5 of module M00001.
(5) D-Glyceraldehyde 3-phosphate + Glycerone phosphate <=> D-Fructose 1,6-bisphosphate. Reaction R01068 (SNOUR_09120, fba), as in step 4 of module M00001.
(6) D-Fructose 1,6-bisphosphate => D-Fructose 6-phosphate. D-Fructose 1,6-bisphosphate + H2O <=> D-Fructose 6-phosphate + Orthophosphate (R00762, EC 3.1.3.11). Catalysed by fructose-1,6-bisphosphatase II: glpX (SNOUR_16095).
(7) D-Fructose 6-phosphate + D-Glyceraldehyde 3-phosphate <=> D-Erythrose 4-phosphate + D-Xylulose 5-phosphate. Reaction R01067 (fas2, tkt1, tkt2), as in step 8 of module M00004.
(8) D-Erythrose 4-phosphate + Glycerone phosphate => Sedoheptulose 1,7-bisphosphate. Sedoheptulose 1,7-bisphosphate <=> Glycerone phosphate + D-Erythrose 4-phosphate (R01829, EC 4.1.2.13). Catalysed by fructose-bisphosphate aldolase, class II: SNOUR_09120, fba.
(9) From the product of step 7: D-Erythrose 4-phosphate + D-Fructose 6-phosphate <=> Sedoheptulose 7-phosphate + D-Glyceraldehyde 3-phosphate. Reaction R08575 (tal2), as in step 7 of module M00004.
(10) From the product of step 8: Sedoheptulose 1,7-bisphosphate => Sedoheptulose 7-phosphate. Reaction R01845. No gene is listed for this step.
(11) Sedoheptulose 7-phosphate + D-Glyceraldehyde 3-phosphate <=> D-Ribose 5-phosphate + D-Xylulose 5-phosphate. Reaction R01641 (fas2, tkt1, tkt2), as in step 6 of module M00004.
(12) D-Ribose 5-phosphate <=> D-Ribulose 5-phosphate. Reaction R01056 (rpiB), as in step 5 of module M00004.
(13) From the product of step 11: D-Xylulose 5-phosphate <=> D-Ribulose 5-phosphate. Reaction R01529 (rpe), as in step 4 of module M00004.
(14) D-Ribulose 5-phosphate => D-Ribulose 1,5-bisphosphate. Reaction R01523. No gene is listed for this step.

Reductive citrate cycle (Arnon-Buchanan cycle) (module M00173, partly present)
(1) Acetyl-CoA <=> Pyruvate. 2 Reduced ferredoxin + Acetyl-CoA + CO2 + 2 H+ <=> 2 Oxidized ferredoxin + Pyruvate + CoA (R01196, EC 1.2.7.11). Catalysed by 2-oxoglutarate/2-oxoacid ferredoxin oxidoreductase subunit alpha: korA; 2-oxoglutarate/2-oxoacid ferredoxin oxidoreductase subunit beta: korB.
(2) Pyruvate => Phosphoenolpyruvate. ATP + Pyruvate + Orthophosphate <=> AMP + Phosphoenolpyruvate + Diphosphate (R00206, EC 2.7.9.1). Catalysed by pyruvate, orthophosphate dikinase: SNOUR_27780.
(3) Phosphoenolpyruvate => Oxaloacetate. Orthophosphate + Oxaloacetate <=> H2O + Phosphoenolpyruvate + CO2 (R00345, EC 4.1.1.31). Catalysed by phosphoenolpyruvate carboxylase: ppc (SNOUR_24730).
(4) Oxaloacetate <=> (S)-Malate. Reaction R00342 (mdh), as in step 10 of module M00009.
(5) (S)-Malate <=> Fumarate. Reaction R01082 (fumB, fumC), as in step 9 of module M00009.
(6) Fumarate <=> Succinate. Reaction R02164 (SNOUR_15955, SNOUR_16950, SNOUR_30135, SNOUR_15960, sdhB, SNOUR_30130, SNOUR_16940, SNOUR_30140, SNOUR_16945), as in step 8 of module M00009.
(7) Succinate <=> Succinyl-CoA. Reaction R00405 (sucD, sucC), as in step 7 of module M00009.
(8) Succinyl-CoA <=> 2-Oxoglutarate. Reaction R01197 (korA, korB), as in the alternative to steps 4-5 of module M00009.
(9) 2-Oxoglutarate <=> Isocitrate. Reaction R00267 (SNOUR_17135, SNOUR_33110), as in step 3 of module M00009.
(10) Isocitrate => cis-Aconitate. Reaction R01900 (acnA), as in step 2 of module M00009.
(11) cis-Aconitate => Citrate. Reaction R01325 (acnA), as in step 2 of module M00009.
(12) Citrate => (3S)-Citryl-CoA. Reaction R01322. No gene is listed for this step.
(13) (3S)-Citryl-CoA => Oxaloacetate + Acetyl-CoA. Reaction R00354. No gene is listed for this step.

Formaldehyde assimilation, serine pathway (module M00346, partly present)
(1) Glycine => L-Serine. 5,10-Methylenetetrahydrofolate + Glycine + H2O <=> Tetrahydrofolate + L-Serine (R00945, EC 2.1.2.1). Catalysed by glycine hydroxymethyltransferase: SNOUR_14315, SNOUR_14790, SNOUR_17020, SNOUR_40705.
(2) L-Serine => Hydroxypyruvate. Reaction R00588. No gene is listed for this step.
(3) Hydroxypyruvate => D-Glycerate. Reaction R01388. No gene is listed for this step.
(4) D-Glycerate => 2-Phospho-D-glycerate. Reaction R08572. No gene is listed for this step.
(5) 2-Phospho-D-glycerate <=> Phosphoenolpyruvate. Reaction R00658 (eno1), as in step 9 of module M00001.
(6) Phosphoenolpyruvate => Oxaloacetate. Reaction R00345 (ppc), as in step 3 of module M00173.
(7) Oxaloacetate <=> (S)-Malate. Reaction R00342 (mdh), as in step 10 of module M00009.
(8) (S)-Malate => L-Malyl-CoA. Reaction R01256. No gene is listed for this step.
(9) L-Malyl-CoA <=> Glyoxylate. L-Malyl-CoA <=> Acetyl-CoA + Glyoxylate (R00473, EC 4.1.3.24). Catalysed by malyl-CoA/(S)-citramalyl-CoA lyase: SNOUR_21930.
(10) Glyoxylate => Glycine. Reaction R00588. No gene is listed for this step.

Semi-phosphorylative Entner-Doudoroff pathway, gluconate => glycerate-3P (module M00308, partly present)
(1) D-Gluconic acid => 2-Dehydro-3-deoxy-D-gluconate. Reaction R01538. No gene is listed for this step.
(2) 2-Dehydro-3-deoxy-D-gluconate => 2-Dehydro-3-deoxy-6-phospho-D-gluconate. ATP + 2-Dehydro-3-deoxy-D-gluconate <=> ADP + 2-Dehydro-3-deoxy-6-phospho-D-gluconate (R01541, EC 2.7.1.45). Catalysed by 2-dehydro-3-deoxygluconokinase: kdgK (SNOUR_16365), SNOUR_28415.
(3) 2-Dehydro-3-deoxy-6-phospho-D-gluconate <=> D-Glyceraldehyde 3-phosphate + Pyruvate (R05605, EC 4.1.2.14). Catalysed by 2-dehydro-3-deoxyphosphogluconate aldolase / (4S)-4-hydroxy-2-oxoglutarate aldolase: SNOUR_11035, SNOUR_28815.
(4) D-Glyceraldehyde 3-phosphate <=> 3-Phospho-D-glyceroyl phosphate. Reaction R01061 (gap, SNOUR_35775), as in step 6 of module M00001.
(5) 3-Phospho-D-glyceroyl phosphate <=> 3-Phospho-D-glycerate. Reaction R01512 (pgk), as in step 7 of module M00001.

Further reactions
- Acetyl-CoA => Malonyl-CoA. ATP + Acetyl-CoA + HCO3- <=> ADP + Orthophosphate + Malonyl-CoA (R00742, EC 6.4.1.2). Catalysed by acetyl-CoA/propionyl-CoA/long-chain acyl-CoA carboxylase, biotin carboxylase, biotin carboxyl carrier protein: bccA.
- 3-Hydroxypropionyl-CoA => Propenoyl-CoA. 3-Hydroxypropionyl-CoA <=> Propenoyl-CoA + H2O (R03045, EC 4.2.1.17). Catalysed by 3-hydroxyacyl-CoA dehydrogenase / enoyl-CoA hydratase / 3-hydroxybutyryl-CoA epimerase: SNOUR_09060.
- Propanoyl-CoA <=> L-erythro-3-Methylmalyl-CoA. Propanoyl-CoA + Glyoxylate <=> L-erythro-3-Methylmalyl-CoA (R00934, EC 4.1.3.24). Catalysed by malyl-CoA/(S)-citramalyl-CoA lyase: SNOUR_21930.
- (3S)-Citramalyl-CoA <=> Acetyl-CoA + Pyruvate (R00237, EC 4.1.3.25). Catalysed by malyl-CoA/(S)-citramalyl-CoA lyase: SNOUR_21930.
- Crotonoyl-CoA <=> (S)-3-Hydroxybutanoyl-CoA. (S)-3-Hydroxybutanoyl-CoA <=> Crotonoyl-CoA + H2O (R03026, EC 4.2.1.17). Catalysed by 3-hydroxyacyl-CoA dehydrogenase / enoyl-CoA hydratase / 3-hydroxybutyryl-CoA epimerase: SNOUR_09060.
- (S)-3-Hydroxybutanoyl-CoA <=> Acetoacetyl-CoA. (S)-3-Hydroxybutanoyl-CoA + NAD+ <=> Acetoacetyl-CoA + NADH + H+ (R01975, EC 1.1.1.35). Catalysed by 3-hydroxyacyl-CoA dehydrogenase / enoyl-CoA hydratase / 3-hydroxybutyryl-CoA epimerase: SNOUR_09060.
- Acetoacetyl-CoA <=> Acetyl-CoA. 2 Acetyl-CoA <=> CoA + Acetoacetyl-CoA (R00238, EC 2.3.1.9). Catalysed by acetyl-CoA C-acetyltransferase: SNOUR_09065, SNOUR_14640, SNOUR_24970, SNOUR_34140.
- (2S)-Ethylmalonyl-CoA <=> (2R)-Ethylmalonyl-CoA (R09979, EC 5.1.99.1). Catalysed by methylmalonyl-CoA/ethylmalonyl-CoA epimerase: SNOUR_14645.
- (2R)-Ethylmalonyl-CoA <=> (2S)-Methylsuccinyl-CoA (R09292, EC 5.4.99.63). Catalysed by ethylmalonyl-CoA mutase: meaA (SNOUR_10730).
- Hydrogen peroxide => Oxygen. 2 Hydrogen peroxide <=> Oxygen + 2 H2O (R00009, EC 1.11.1.6). Catalysed by catalase: katA (SNOUR_11200), bca (SNOUR_15440).
- (S)-Malate <=> Pyruvate. (S)-Malate + NAD+ <=> Pyruvate + CO2 + NADH + H+ (R00214, EC 1.1.1.38). Catalysed by malate dehydrogenase (oxaloacetate-decarboxylating): SNOUR_15125, SNOUR_25740.
- 5,10-Methylenetetrahydromethanopterin => 5-Methyl-5,6,7,8-tetrahydromethanopterin. 5,10-Methylenetetrahydromethanopterin + Reduced coenzyme F420 <=> 5-Methyl-5,6,7,8-tetrahydromethanopterin + Coenzyme F420 (R04464, EC 1.5.98.2). Catalysed by 5,10-methylenetetrahydromethanopterin reductase: SNOUR_24160.
- Acetate => Acetyl-CoA. ATP + Acetate + CoA <=> AMP + Diphosphate + Acetyl-CoA (R00235, EC 6.2.1.1). Catalysed by acetyl-CoA synthetase: SNOUR_02275, SNOUR_19565, SNOUR_37610.
- 10-Formyltetrahydrofolate => 5,10-Methenyltetrahydrofolate. 5,10-Methenyltetrahydrofolate + H2O <=> 10-Formyltetrahydrofolate + H+ (R01655, EC 3.5.4.9). Catalysed by methylenetetrahydrofolate dehydrogenase (NADP+) / methenyltetrahydrofolate cyclohydrolase: folD (SNOUR_17145), folD1 (SNOUR_35505).
- 5,10-Methenyltetrahydrofolate => 5,10-Methylenetetrahydrofolate. 5,10-Methylenetetrahydrofolate + NADP+ <=> 5,10-Methenyltetrahydrofolate + NADPH (R01220, EC 1.5.1.5). Catalysed by methylenetetrahydrofolate dehydrogenase (NADP+) / methenyltetrahydrofolate cyclohydrolase: folD, folD1.
- 5,10-Methylenetetrahydrofolate => 5-Methyltetrahydrofolate. 5-Methyltetrahydrofolate + NAD+ <=> 5,10-Methylenetetrahydrofolate + NADH + H+ (R07168, EC 1.5.1.54). Catalysed by methylenetetrahydrofolate reductase (NADH): metF (SNOUR_29840).
- Propanoyl-CoA => Propenoyl-CoA. Propanoyl-CoA + Oxygen <=> Propenoyl-CoA + Hydrogen peroxide (R12356, EC 1.3.3.6). Catalysed by acyl-CoA oxidase: SNOUR_00435, SNOUR_39140, SNOUR_43515.
- 3-Oxopropanoate => Acetyl-CoA. 3-Oxopropanoate + CoA + NAD+ <=> Acetyl-CoA + CO2 + NADH + H+ (R00705, EC 1.2.1.18, 1.2.1.27). Catalysed by malonate-semialdehyde dehydrogenase (acetylating) / methylmalonate-semialdehyde dehydrogenase: iolA2 (SNOUR_26710).
- 3-Oxopropanoate => Acetyl-CoA. 3-Oxopropanoate + CoA + NADP+ <=> Acetyl-CoA + CO2 + NADPH + H+ (R00706, EC 1.2.1.18). Catalysed by malonate-semialdehyde dehydrogenase (acetylating) / methylmalonate-semialdehyde dehydrogenase: iolA2.
- D-Ribose 5-phosphate <=> 5-Phospho-alpha-D-ribose 1-diphosphate. ATP + D-Ribose 5-phosphate <=> AMP + 5-Phospho-alpha-D-ribose 1-diphosphate (R01049, EC 2.7.6.1). Catalysed by ribose-phosphate pyrophosphokinase: prs (SNOUR_24745).
- (Z)-But-2-ene-1,2,3-tricarboxylate <=> (2S,3R)-3-Hydroxybutane-1,2,3-tricarboxylate. (2S,3R)-3-Hydroxybutane-1,2,3-tricarboxylate <=> (Z)-But-2-ene-1,2,3-tricarboxylate + H2O (R04425, EC 4.2.1.99). Catalysed by aconitate hydratase A / 2-methylisocitrate dehydratase: acnA.
- (S)-Malate <=> Acetyl-CoA + Glyoxylate. (S)-Malate + CoA <=> Acetyl-CoA + H2O + Glyoxylate (R00472, EC 2.3.3.9). Catalysed by malate synthase: aceB (SNOUR_11110).
- Pyruvate => Acetyl-CoA. Pyruvate + CoA + NAD+ <=> Acetyl-CoA + CO2 + NADH + H+ (R00209, EC 1.2.1.104). Catalysed by pyruvate dehydrogenase E1 component subunit alpha: SNOUR_02280; pyruvate dehydrogenase E1 component subunit beta: SNOUR_02285; pyruvate dehydrogenase E1 component: SNOUR_28350, SNOUR_29475; dihydrolipoyl dehydrogenase: SNOUR_29490, lpd; pyruvate dehydrogenase E2 component (dihydrolipoyllysine-residue acetyltransferase): SNOUR_02290, SNOUR_29485.
- Crotonoyl-CoA => Butanoyl-CoA. Butanoyl-CoA + NAD+ <=> Crotonoyl-CoA + NADH + H+ (R01171, EC 1.3.1.44). Catalysed by enoyl-[acyl-carrier protein] reductase / trans-2-enoyl-CoA reductase (NAD+): SNOUR_17050.
- Butanoyl-CoA => Crotonoyl-CoA. Butanoyl-CoA + FAD <=> FADH2 + Crotonoyl-CoA (R01175, EC 1.3.3.6). Catalysed by acyl-CoA oxidase: SNOUR_00435, SNOUR_39140, SNOUR_43515.
- Crotonoyl-CoA => Butanoyl-CoA. Butanoyl-CoA + NADP+ <=> Crotonoyl-CoA + NADPH + H+ (R09738, EC 1.3.1.86). Catalysed by crotonyl-CoA reductase: ccrA2 (SNOUR_10725), ccr (SNOUR_41350).
- (S)-3-Hydroxybutanoyl-CoA <=> Acetoacetyl-CoA. (S)-3-Hydroxybutanoyl-CoA + NADP+ <=> Acetoacetyl-CoA + NADPH + H+ (R01976, EC 1.1.1.157). Catalysed by 3-hydroxybutyryl-CoA dehydrogenase: SNOUR_10710, hbd (SNOUR_14710), SNOUR_21500, fadB2 (SNOUR_32485), SNOUR_36455, SNOUR_40030.
- 2-Oxoglutarate => Succinyl-CoA. 2-Oxoglutarate + CoA + NAD+ <=> Succinyl-CoA + CO2 + NADH + H+ (R08549, EC 1.2.1.105). Catalysed by dihydrolipoyl dehydrogenase: SNOUR_29490, lpd; multifunctional 2-oxoglutarate metabolism enzyme: kgd.
- alpha-D-Glucose 6-phosphate <=> beta-D-Fructose 6-phosphate (R02740, EC 5.3.1.9). Catalysed by glucose-6-phosphate isomerase: pgi.
- L-Serine => Ammonia + Pyruvate. L-Serine <=> Pyruvate + Ammonia (R00220, EC 4.3.1.17, 4.3.1.19). Catalysed by L-serine dehydratase: sdaA (SNOUR_14320); threonine dehydratase: SNOUR_16505, SNOUR_23915.
- Formate => CO2. Formate + NAD+ <=> H+ + CO2 + NADH (R00519, EC 1.17.1.9). Catalysed by formate dehydrogenase major subunit: SNOUR_02470; formate dehydrogenase subunit gamma: SNOUR_40200.
- D-Gluconic acid => 6-Phospho-D-gluconate. ATP + D-Gluconic acid <=> ADP + 6-Phospho-D-gluconate (R01737, EC 2.7.1.12). Catalysed by gluconokinase: SNOUR_16905.
- Formaldehyde => Formate. S-(Hydroxymethyl)glutathione + NAD+ <=> S-Formylglutathione + NADH + H+ (R06983, EC 1.1.1.284). Catalysed by S-(hydroxymethyl)glutathione dehydrogenase / alcohol dehydrogenase: SNOUR_28775, SNOUR_31780.

Modules complete in this genome
- Serine biosynthesis, glycerate-3P => serine (M00020)
- Cysteine biosynthesis, serine => cysteine (M00021)
- Citrate cycle, first carbon oxidation, oxaloacetate => 2-oxoglutarate (M00010)
- Citrate cycle, second carbon oxidation, 2-oxoglutarate => oxaloacetate (M00011)
- Glycolysis, core module involving three-carbon compounds (M00002)
- Pentose phosphate pathway (Pentose phosphate cycle) (M00004)
- PRPP biosynthesis, ribose-5P => PRPP (M00005)
- Pentose phosphate pathway, oxidative phase, glucose-6P => ribulose-5P (M00006)
- Glycolysis (Embden-Meyerhof pathway), glucose => pyruvate (M00001)
- Pentose phosphate pathway, non-oxidative phase, fructose-6P => ribose-5P (M00007)
- Citrate cycle (TCA cycle, Krebs cycle) (M00009)
- Propanoyl-CoA metabolism, propanoyl-CoA => succinyl-CoA (M00741)
- Glycine cleavage system (M00621)
- Phosphate acetyltransferase-acetate kinase pathway, acetyl-CoA => acetate (M00579)
- CAM (Crassulacean acid metabolism), dark (M00168)
- Pyruvate oxidation, pyruvate => acetyl-CoA (M00307)
